Pathway: Lipoic acid metabolism - Chlamydia trachomatis E/11023
KEGG pathway ctg00785
Organism: Chlamydia trachomatis E/11023 (Prokaryotes > Bacteria > Chlamydiota > Chlamydia)
Derived from the reference map by orthology, which does not show that the pathway is active here.
Class: Metabolism > Metabolism of cofactors and vitamins

Pyruvate oxidation, pyruvate => acetyl-CoA (module M00307, complete in this genome)
Step 1: Pyruvate + Thiamin diphosphate => 2-(alpha-Hydroxyethyl)thiamine diphosphate. Pyruvate + Thiamin diphosphate <=> 2-(alpha-Hydroxyethyl)thiamine diphosphate + CO2 (R00014, EC 1.2.4.1). Catalysed by pyruvate dehydrogenase E1 component subunit alpha: E11023_01265; pyruvate dehydrogenase E1 component subunit beta: E11023_01270.
Step 2: 2-(alpha-Hydroxyethyl)thiamine diphosphate + Enzyme N6-(lipoyl)lysine <=> [Dihydrolipoyllysine-residue acetyltransferase] S-acetyldihydrolipoyllysine + Thiamin diphosphate (R03270, EC 1.2.4.1). Catalysed by pyruvate dehydrogenase E1 component subunit alpha: E11023_01265; pyruvate dehydrogenase E1 component subunit beta: E11023_01270.
Step 3: [Dihydrolipoyllysine-residue acetyltransferase] S-acetyldihydrolipoyllysine => Acetyl-CoA + Enzyme N6-(dihydrolipoyl)lysine. Acetyl-CoA + Enzyme N6-(dihydrolipoyl)lysine <=> CoA + [Dihydrolipoyllysine-residue acetyltransferase] S-acetyldihydrolipoyllysine (R02569, EC 2.3.1.12). Catalysed by pyruvate dehydrogenase E2 component (dihydrolipoyllysine-residue acetyltransferase): E11023_01275.
  Alternative to steps 1-3: Pyruvate => Acetyl-CoA. Pyruvate + CoA + NAD+ <=> Acetyl-CoA + CO2 + NADH + H+ (R00209, EC 1.2.1.104). Catalysed by pyruvate dehydrogenase E1 component subunit alpha: E11023_01265; pyruvate dehydrogenase E1 component subunit beta: E11023_01270; dihydrolipoyl dehydrogenase: E11023_02925; pyruvate dehydrogenase E2 component (dihydrolipoyllysine-residue acetyltransferase): E11023_01275.
Step 4: Enzyme N6-(dihydrolipoyl)lysine <=> Enzyme N6-(lipoyl)lysine. Enzyme N6-(dihydrolipoyl)lysine + NAD+ <=> Enzyme N6-(lipoyl)lysine + NADH + H+ (R07618, EC 1.8.1.4). Catalysed by dihydrolipoyl dehydrogenase: E11023_02925.

Lipoic acid biosynthesis, plants and bacteria, octanoyl-ACP => dihydrolipoyl-E2/H (module M00881, partly present)
Step 1: Octanoyl-[acp] => [Lipoyl-carrier protein E2]-N6-octanoyl-L-lysine. Reaction R12427. No gene is listed for this step.
Step 2: [Lipoyl-carrier protein E2]-N6-octanoyl-L-lysine => Enzyme N6-(dihydrolipoyl)lysine. [Lipoyl-carrier protein E2]-N6-octanoyl-L-lysine + [Fe-S] cluster scaffold protein carrying a [4Fe-4S]2+ cluster + 2 S-Adenosyl-L-methionine + 2 Reduced [2Fe-2S] ferredoxin + 8 H+ <=> Enzyme N6-(dihydrolipoyl)lysine + [Fe-S] cluster scaffold protein + 2 Hydrogen sulfide + 4 Fe2+ + 2 L-Methionine + 2 5'-Deoxyadenosine + 2 Oxidized [2Fe-2S] ferredoxin (R12423, EC 2.8.1.8). Catalysed by lipoyl synthase: E11023_02930.
Step 3: From the substrate of step 1: Octanoyl-[acp] => [Glycine cleavage system H]-N6-octanoyl-L-lysine. Reaction R12428. No gene is listed for this step.
Step 4: [Glycine cleavage system H]-N6-octanoyl-L-lysine => Dihydrolipoylprotein. [Glycine cleavage system H]-N6-octanoyl-L-lysine + [Fe-S] cluster scaffold protein carrying a [4Fe-4S]2+ cluster + 2 S-Adenosyl-L-methionine + 2 Reduced [2Fe-2S] ferredoxin + 8 H+ <=> Dihydrolipoylprotein + [Fe-S] cluster scaffold protein + 2 Hydrogen sulfide + 4 Fe2+ + 2 L-Methionine + 2 5'-Deoxyadenosine + 2 Oxidized [2Fe-2S] ferredoxin (R12424, EC 2.8.1.8). Catalysed by lipoyl synthase: E11023_02930.

Further reactions
  Dihydrolipoylprotein <=> Lipoylprotein. Dihydrolipoylprotein + NAD+ <=> Lipoylprotein + NADH + H+ (R03815, EC 1.8.1.4). Catalysed by dihydrolipoyl dehydrogenase: E11023_02925.
  2-Oxoglutarate + Thiamin diphosphate => 3-Carboxy-1-hydroxypropyl-ThPP. 2-Oxoglutarate + Thiamin diphosphate <=> 3-Carboxy-1-hydroxypropyl-ThPP + CO2 (R00621, EC 1.2.4.2). Catalysed by 2-oxoglutarate dehydrogenase E1 component: sucA (E11023_00285).
  3-Carboxy-1-hydroxypropyl-ThPP + Enzyme N6-(lipoyl)lysine <=> [Dihydrolipoyllysine-residue succinyltransferase] S-succinyldihydrolipoyllysine + Thiamin diphosphate (R03316, EC 1.2.4.2). Catalysed by 2-oxoglutarate dehydrogenase E1 component: sucA.
  Links Thiamin diphosphate + 3-Methyl-2-oxobutanoic acid and 2-Methyl-1-hydroxypropyl-ThPP. 3-Methyl-2-oxobutanoic acid + Thiamin diphosphate <=> 2-Methyl-1-hydroxypropyl-ThPP + CO2 (R07599, EC 1.2.4.4). Catalysed by 2-oxoisovalerate dehydrogenase E1 component: E11023_01775.
  Links 2-Methyl-1-hydroxypropyl-ThPP + Enzyme N6-(lipoyl)lysine and Thiamin diphosphate + [Dihydrolipoyllysine-residue (2-methylpropanoyl)transferase] S-(2-methylpropanoyl)dihydrolipoyllysine. 2-Methyl-1-hydroxypropyl-ThPP + Enzyme N6-(lipoyl)lysine <=> [Dihydrolipoyllysine-residue (2-methylpropanoyl)transferase] S-(2-methylpropanoyl)dihydrolipoyllysine + Thiamin diphosphate (R07600, EC 1.2.4.4). Catalysed by 2-oxoisovalerate dehydrogenase E1 component: E11023_01775.
  Links Thiamin diphosphate + 4-Methyl-2-oxopentanoate and 3-Methyl-1-hydroxybutyl-ThPP. 4-Methyl-2-oxopentanoate + Thiamin diphosphate <=> 3-Methyl-1-hydroxybutyl-ThPP + CO2 (R07601, EC 1.2.4.4). Catalysed by 2-oxoisovalerate dehydrogenase E1 component: E11023_01775.
  Links 3-Methyl-1-hydroxybutyl-ThPP + Enzyme N6-(lipoyl)lysine and Thiamin diphosphate + [Dihydrolipoyllysine-residue (2-methylpropanoyl)transferase] S-(3-methylbutanoyl)dihydrolipoyllysine. 3-Methyl-1-hydroxybutyl-ThPP + Enzyme N6-(lipoyl)lysine <=> [Dihydrolipoyllysine-residue (2-methylpropanoyl)transferase] S-(3-methylbutanoyl)dihydrolipoyllysine + Thiamin diphosphate (R07602, EC 1.2.4.4). Catalysed by 2-oxoisovalerate dehydrogenase E1 component: E11023_01775.
  Links Thiamin diphosphate + (S)-3-Methyl-2-oxopentanoic acid and 2-Methyl-1-hydroxybutyl-ThPP. (S)-3-Methyl-2-oxopentanoic acid + Thiamin diphosphate <=> 2-Methyl-1-hydroxybutyl-ThPP + CO2 (R07603, EC 1.2.4.4). Catalysed by 2-oxoisovalerate dehydrogenase E1 component: E11023_01775.
  Links 2-Methyl-1-hydroxybutyl-ThPP + Enzyme N6-(lipoyl)lysine and Thiamin diphosphate + [Dihydrolipoyllysine-residue (2-methylpropanoyl)transferase] S-(2-methylbutanoyl)dihydrolipoyllysine. 2-Methyl-1-hydroxybutyl-ThPP + Enzyme N6-(lipoyl)lysine <=> [Dihydrolipoyllysine-residue (2-methylpropanoyl)transferase] S-(2-methylbutanoyl)dihydrolipoyllysine + Thiamin diphosphate (R07604, EC 1.2.4.4). Catalysed by 2-oxoisovalerate dehydrogenase E1 component: E11023_01775.
  [Dihydrolipoyllysine-residue succinyltransferase] S-glutaryldihydrolipoyllysine => Enzyme N6-(dihydrolipoyl)lysine + Glutaryl-CoA. Glutaryl-CoA + Enzyme N6-(dihydrolipoyl)lysine <=> CoA + [Dihydrolipoyllysine-residue succinyltransferase] S-glutaryldihydrolipoyllysine (R02571, EC 2.3.1.61). Catalysed by 2-oxoglutarate dehydrogenase E2 component (dihydrolipoamide succinyltransferase): E11023_02080, E11023_00290.
  [Dihydrolipoyllysine-residue succinyltransferase] S-succinyldihydrolipoyllysine => Succinyl-CoA + Enzyme N6-(dihydrolipoyl)lysine. Succinyl-CoA + Enzyme N6-(dihydrolipoyl)lysine <=> CoA + [Dihydrolipoyllysine-residue succinyltransferase] S-succinyldihydrolipoyllysine (R02570, EC 2.3.1.61). Catalysed by 2-oxoglutarate dehydrogenase E2 component (dihydrolipoamide succinyltransferase): E11023_02080, E11023_00290.
  (R)-Lipoate => Lipoyl-AMP. ATP + (R)-Lipoate <=> Diphosphate + Lipoyl-AMP (R07770, EC 6.3.1.20). Catalysed by lipoate---protein ligase: E11023_01470, E11023_02635.
  Octanoic acid => [Lipoyl-carrier protein E2]-N6-octanoyl-L-lysine. ATP + Octanoic acid + Lipoyl-carrier protein E2 <=> [Lipoyl-carrier protein E2]-N6-octanoyl-L-lysine + AMP + Diphosphate (R12429, EC 6.3.1.20). Catalysed by lipoate---protein ligase: E11023_01470, E11023_02635.
  (R)-Lipoate => Lipoylprotein. ATP + (R)-Lipoate + Glycine cleavage system H <=> Lipoylprotein + AMP + Diphosphate (R12433, EC 6.3.1.20). Catalysed by lipoate---protein ligase: E11023_01470, E11023_02635.
  Dihydrolipoate => Dihydrolipoyl-AMP. ATP + Dihydrolipoate <=> Dihydrolipoyl-AMP + Diphosphate (R12434). Catalysed by lipoate---protein ligase: E11023_01470, E11023_02635.
  (R)-Lipoate => Enzyme N6-(lipoyl)lysine. ATP + (R)-Lipoate + Lipoyl-carrier protein E2 <=> Enzyme N6-(lipoyl)lysine + AMP + Diphosphate (R12449, EC 6.3.1.20). Catalysed by lipoate---protein ligase: E11023_01470, E11023_02635.

Other genes on the map
  E11023_01455: glycine cleavage system protein H [K02437]

Modules complete in this genome
  Pyruvate oxidation, pyruvate => acetyl-CoA (M00307)
